Organism: Mus musculus
Category: Metabolic
Propagated by homology from PW016386

Description
Phosphatidylethanolamines (PE) are a class of phospholipids that incorporate a phosphoric acid headgroup into a diacylglycerol backbone. They are the second most abundant phospholipid in eukaryotic cell membranes, and contrary to phosphatidylcholine, it is concentrated with phosphatidylserine in the cell membrane's inner leaflet. In the visualization, all enzymes that are dark green in colour are membrane-localized. The first pathway synthesizes phosphatidylethanolamine from ethanolamine via the Kennedy pathway. First, the cytosol-localized enzyme choline/ethanolamine kinase catalyzes the conversion of choline into phosphocholine. Second, choline-phosphate cytidylyltransferase, localized to the endoplasmic reticulum membrane, catalyzes the conversion of phosphocholine to CDP-choline. Last, choline/ethanolaminephosphotransferase catalyzes phosphatidylcholine biosynthesis from CDP-choline. It requires either magnesium or manganese ions as cofactors. Phosphatidylethanolamine is also synthesized from phosphatidylserine at the mitochondrial inner membrane by phosphatidylserine decarboxylase. Phosphatidylserine, itself, is synthesized using a base-exchange reaction with phosphatidylcholine. This reaction is catalyzed by phosphatidylserine synthase which is located in the endoplasmic reticulum membrane.

Proteins
Phosphatidylserine synthase 1 (Ptdss1, Q99LH2); Ethanolamine-phosphate cytidylyltransferase (Pcyt2, Q922E4); Choline kinase alpha (Chka, O54804); Choline/ethanolaminephosphotransferase 1 (Cept1, Q8BGS7); Phosphatidylserine decarboxylase proenzyme, mitochondrial (Pisd, Q8BSF4)

Metabolites
Adenosine diphosphate; Adenosine triphosphate; CDP-Ethanolamine; Carbon dioxide; Choline; Cytidine monophosphate; Cytidine triphosphate; DG(20:3(5Z,8Z,11Z)/22:5(4Z,7Z,10Z,13Z,16Z)/0:0); Ethanolamine; Hydrogen Ion; L-Serine; O-Phosphoethanolamine; PC(20:3(5Z,8Z,11Z)/22:5(4Z,7Z,10Z,13Z,16Z)); PE(20:3(5Z,8Z,11Z)/22:5(4Z,7Z,10Z,13Z,16Z)); PS(20:3(5Z,8Z,11Z)/22:5(4Z,7Z,10Z,13Z,16Z)); Pyrophosphate

Reactions and transport
1. Ethanolamine + Adenosine triphosphate => Adenosine diphosphate + Hydrogen Ion + O-Phosphoethanolamine; catalyst: Choline kinase alpha (Chka); EC 2.7.1.82
2. Cytidine triphosphate + O-Phosphoethanolamine => CDP-Ethanolamine + Pyrophosphate; catalyst: Ethanolamine-phosphate cytidylyltransferase (Pcyt2); EC 2.7.7.14
3. CDP-Ethanolamine + DG(20:3(5Z,8Z,11Z)/22:5(4Z,7Z,10Z,13Z,16Z)/0:0) => Cytidine monophosphate + PE(20:3(5Z,8Z,11Z)/22:5(4Z,7Z,10Z,13Z,16Z)); catalyst: Choline/ethanolaminephosphotransferase 1 (Cept1)
4. Transport: PE(20:3(5Z,8Z,11Z)/22:5(4Z,7Z,10Z,13Z,16Z)) [Endoplasmic Reticulum Membrane] => PE(20:3(5Z,8Z,11Z)/22:5(4Z,7Z,10Z,13Z,16Z)) [Mitochondrial Inner Membrane]
5. PC(20:3(5Z,8Z,11Z)/22:5(4Z,7Z,10Z,13Z,16Z)) + L-Serine => PS(20:3(5Z,8Z,11Z)/22:5(4Z,7Z,10Z,13Z,16Z)) + Choline; catalyst: Phosphatidylserine synthase 1 (Ptdss1); EC 2.7.8.-
6. Transport: PS(20:3(5Z,8Z,11Z)/22:5(4Z,7Z,10Z,13Z,16Z)) [Endoplasmic Reticulum Membrane] => PS(20:3(5Z,8Z,11Z)/22:5(4Z,7Z,10Z,13Z,16Z)) [Mitochondrial Inner Membrane]
7. PS(20:3(5Z,8Z,11Z)/22:5(4Z,7Z,10Z,13Z,16Z)) => PE(20:3(5Z,8Z,11Z)/22:5(4Z,7Z,10Z,13Z,16Z)) + Carbon dioxide; catalyst: Phosphatidylserine decarboxylase proenzyme, mitochondrial (Pisd)

Linked pathways
Phosphatidylcholine Biosynthesis via PC(20:3(5Z,8Z,11Z)/22:5(4Z,7Z,10Z,13Z,16Z))

Pathway: Phosphatidylethanolamine Biosynthesis PE(20:3(5Z,8Z,11Z)/22:5(4Z,7Z,10Z,13Z,16Z)) (SMP0071624, PW072640)